SRR9220455.asm1 (Gibbons-Lab/2021_microbiome_course_data): Energy Metabolism
Organism: an organism or community that the file does not name
7 reactions and 15 genes.
The model file names no subsystems; reactions are grouped by the subsystem or pathway that their identifiers have in BiGG, VMH, KEGG or MetaCyc, so a group may be only a fragment of its pathway.

1. Cytochrome-c oxidase (2 protons translocated) periplasm (CYOO2pp), EC 1.9.3.1
   2 Ferrocytochrome C [cytosol] + 4 H+ [cytosol] + 0.5 O2 [cytosol] -> 2 Ferricytochrome c [cytosol] + H2O [cytosol] + 2 H+ [periplasm]
   Genes: k141_122_116 and k141_122_117
   MetaNetX MNXR138189

2. Cytochrome b Cytochrome c electron transfer (CYTBCYTC)
   Ferricytochrome c + Ferrocytochrome c C42H53FeN8O6S2 <-> Ferricytochrome b + Ferrocytochrome C  (cytosol)
   Genes: k141_95_173
   MetaNetX MNXR138199

3. Cytochrome b Menaquinone oxidoreductase (CYTBMQOR2pp)
   2 Ferricytochrome b [cytosol] + Menaquinol 8 [cytosol] -> 2 Ferrocytochrome c C42H53FeN8O6S2 [cytosol] + 2 H+ [periplasm] + Menaquinone 8 [cytosol]
   Genes: k141_28_300
   MetaNetX MNXR97034

4. Menaquinone:FAD oxidoreductase (FADMQOR)
   Flavin adenine dinucleotide reduced + Menaquinone 8 -> Flavin adenine dinucleotide oxidized + Menaquinol 8  (cytosol)
   Genes: k141_28_271 or k141_28_272 or k141_89_218
   MetaNetX MNXR99213

5. Menaquinone cytochrome oxidoreductase (periplasmic) 3 proton translocated / 2e- (CYTMQOR3pp)
   2 Ferricytochrome c [cytosol] + H+ [cytosol] + Menaquinol 8 [cytosol] -> 2 Ferrocytochrome C [cytosol] + 3 H+ [periplasm] + Menaquinone 8 [cytosol]
   Genes: k141_36_28
   MetaNetX MNXR138201

6. Formate Dehydrogenase (menaquinone-8) (periplasm) 2 protons (FDH5r2pp), EC 1.2.2.1
   Formate [periplasm] + 3 H+ [cytosol] + Menaquinone 8 [cytosol] -> CO2 [periplasm] + 2 H+ [periplasm] + Menaquinol 8 [cytosol]
   Genes: k141_26_21 and k141_26_22
   MetaNetX MNXR99482

7. Hydrogenase (menaquinone8: 2 protons) (HYD2)
   Hydrogen [cytosol] + 2 H+ [cytosol] + Menaquinone 8 [cytosol] -> 2 H+ [extracellular space] + Menaquinol 8 [cytosol]
   Genes: k141_20_44 and k141_65_127 and k141_65_441 and k141_65_442 and k141_65_459
   Rhea 29051, 29052; MetaNetX MNXR100754

Genes: k141_122_116, k141_122_117, k141_95_173, k141_28_300, k141_36_28, k141_28_271, k141_28_272, k141_89_218, k141_26_21, k141_26_22, k141_20_44, k141_65_127, k141_65_441, k141_65_442, k141_65_459